One subsystem of AGORA2 Enterococcus faecium EnGen0318, a genome-scale metabolic model of Enterococcus faecium EnGen0318, version 2.01: 18 reactions and 3 genes.

1. Hydrolysis of L-alanyl-L-aspartate, EC 3.4.11.23
   L-alanyl-L-aspartate + H2O <-> L-alanine + L-aspartate  (cytosol)
   Genes: UKI_RS11595 or UKI_RS11080 or UKI_RS09410

2. Hydrolysis of L-alanyl-L-glutamine, EC 3.4.11.23
   L-alanyl-L-glutamine + H2O <-> L-alanine + L-glutamine  (cytosol)
   Genes: UKI_RS11595 or UKI_RS11080 or UKI_RS09410

3. Hydrolysis of L-alanyl-L-glutamate, EC 3.4.11.23
   L-alanyl-L-glutamate + H2O <-> L-alanine + L-glutamate  (cytosol)
   Genes: UKI_RS11595 or UKI_RS11080 or UKI_RS09410

4. Hydrolysis of L-alanylglycine, EC 3.4.11.23
   L-alanylglycine + H2O <-> L-alanine + Glycine  (cytosol)
   Genes: UKI_RS11595 or UKI_RS11080 or UKI_RS09410

5. Hydrolysis of L-alanyl-L-histidine, EC 3.4.11.23
   L-alanyl-L-histidine + H2O <-> L-alanine + L-histidine  (cytosol)
   Genes: UKI_RS11595 or UKI_RS11080 or UKI_RS09410

6. Hydrolysis of L-alanyl-L-leucine, EC 3.4.11.23
   L-alanyl-L-leucine + H2O <-> L-alanine + L-leucine  (cytosol)
   Genes: UKI_RS11595 or UKI_RS11080 or UKI_RS09410

7. Hydrolysis of L-alanyl-L-threonine, EC 3.4.11.23
   L-alanyl-L-threonine + H2O <-> L-alanine + L-threonine  (cytosol)
   Genes: UKI_RS11595 or UKI_RS11080 or UKI_RS09410

8. Hydrolysis of L-methionyl-L-alanine, EC 3.4.11.23
   H2O + L-methionyl-L-alanine <-> L-alanine + L-methionine  (cytosol)
   Genes: UKI_RS11595 or UKI_RS11080 or UKI_RS09410

9. Hydrolysis of Glycyl-L-methionine, EC 3.4.11.23
   Glycyl-L-methionine + H2O <-> Glycine + L-methionine  (cytosol)
   Genes: UKI_RS11595 or UKI_RS11080 or UKI_RS09410

10. Hydrolysis of Glycyl-L-asparagine, EC 3.4.11.23
   Glycyl-L-asparagine + H2O <-> L-asparagine + Glycine  (cytosol)
   Genes: UKI_RS11595 or UKI_RS11080 or UKI_RS09410

11. Hydrolysis of Glycyl-L-aspartate, EC 3.4.11.23
   Glycyl-L-aspartate + H2O <-> L-aspartate + Glycine  (cytosol)
   Genes: UKI_RS11595 or UKI_RS11080 or UKI_RS09410

12. Hydrolysis of Glycyl-L-glutamine, EC 3.4.11.23
   Glycyl-L-glutamine + H2O <-> L-glutamine + Glycine  (cytosol)
   Genes: UKI_RS11595 or UKI_RS11080 or UKI_RS09410

13. Hydrolysis of Glycyl-L-glutamate, EC 3.4.11.23
   Glycyl-L-glutamate + H2O <-> L-glutamate + Glycine  (cytosol)
   Genes: UKI_RS11595 or UKI_RS11080 or UKI_RS09410

14. Hydrolysis of Glycylleucine, EC 3.4.11.2
   Glycylleucine + H2O <-> Glycine + L-leucine  (cytosol)
   Genes: UKI_RS11595 or UKI_RS11080 or UKI_RS09410

15. Hydrolysis of Glycylphenylalanine, EC 3.4.11.2
   Glycylphenylalanine + H2O <-> Glycine + L-phenylalanine  (cytosol)
   Genes: UKI_RS11595 or UKI_RS11080 or UKI_RS09410

16. Hydrolysis of Prolylglycine, EC 3.4.13.18
   Glycylproline + H2O <-> Glycine + L-proline  (cytosol)
   Genes: UKI_RS11595 or UKI_RS11080 or UKI_RS09410

17. Hydrolysis of Glycyl-L-tyrosine, EC 3.4.11.23
   Glycyl-L-tyrosine + H2O <-> Glycine + L-tyrosine  (cytosol)
   Genes: UKI_RS11595 or UKI_RS11080 or UKI_RS09410

18. Gly-Cys aminopeptidase
   Gly-Cys + H2O -> L-cysteine + Glycine  (cytosol)
   Genes: UKI_RS11595 or UKI_RS11080 or UKI_RS09410

Subsystem: Peptide metabolism